Galactose metabolism in an organism or community that the file does not name
Subsystem of Longilinea_sp (FreilichLab/Supplementary_methanogenesis), a genome-scale metabolic model of an organism or community that the file does not name. It holds 17 reactions and 13 genes.
The model file names no subsystems; reactions are grouped by the subsystem or pathway that their identifiers have in BiGG, VMH, KEGG or MetaCyc, so a group may be only a fragment of its pathway.

1. Reaction Added from: gene association: original name:Epimelibiose galactohydrolase added from:Thermomicrobium_SEED_model (rxn00977), EC 3.2.1.22
   H2O + Epimelibiose <=> D-Mannose + Galactose  (cytosol_0)

2. melibiose galactohydrolase (rxn00817_c0), EC 3.2.1.22
   Melibiose + H2O <=> D-Glucose + Galactose  (cytosol_0)
   Genes: fig_6666666_929602_peg_107

3. ATP:D-galactose 1-phosphotransferase (rxn00808_c0), EC 2.7.1.6
   ATP + Galactose <=> D-Galactose 1-phosphate + ADP  (cytosol_0)
   Genes: fig_6666666_929602_peg_177

4. Reaction Added from: gene association: original name:UDP-glucose:alpha-D-galactose-1-phosphate uridylyltransferase added from:Thermomicrobium_SEED_model (rxn00701), EC 2.7.7.12
   UDP-glucose + D-Galactose 1-phosphate <=> Glucose-1-phosphate + UDP-galactose  (cytosol_0)

5. UDPglucose 4-epimerase (rxn00214_c0), EC 5.1.3.2
   UDP-glucose <=> UDP-galactose  (cytosol_0)
   Genes: fig_6666666_929602_peg_703 or fig_6666666_929602_peg_93 or fig_6666666_929602_peg_247

6. Reaction Added from: gene association: original name:UDP-D-galactopyranose furanomutase added from:Thermomicrobium_SEED_model (rxn00358), EC 5.4.99.9
   UDP-galactose <=> UDP-D-galacto-1,4-furanose  (cytosol_0)

7. Reaction Added from: gene association: original name:Galactosylglycerol galactohydrolase added from:Thermomicrobium_SEED_model (rxn00819), EC 3.2.1.22
   H2O + Galactosylglycerol <=> Glycerol + Galactose  (cytosol_0)

8. Reaction Added from: gene association: original name:3-O-alpha-D-Galactosyl-1D-myo-inositol galactohydrolase added from:Thermomicrobium_SEED_model (rxn00890), EC 3.2.1.22
   Galactinol + H2O <=> L-Inositol + Galactose  (cytosol_0)

9. ITP:D-Tagatose 6-phosphate 1-phosphotransferase (rxn02317_c0), EC 2.7.1.11
   D-Tagatose 6-phosphate + ITP <=> IDP + D-Tagatose 1,6-biphosphate  (cytosol_0)
   Genes: fig_6666666_929602_peg_2258 or fig_6666666_929602_peg_1115 or fig_6666666_929602_peg_2270

10. Reaction Added from: gene association: original name:D-tagatose 1,6-bisphosphate D-glyceraldehyde-3-phosphate-lyase (glycerone-phosphate-forming) added from:Thermomicrobium_SEED_model (rxn00787), EC 4.1.2.40
   D-Tagatose 1,6-biphosphate <=> Glyceraldehyde3-phosphate + Glycerone-phosphate  (cytosol_0)

11. CTP:D-Tagatose 6-phosphate 1-phosphotransferase (rxn02315_c0), EC 2.7.1.11
   CTP + D-Tagatose 6-phosphate <=> CDP + D-Tagatose 1,6-biphosphate  (cytosol_0)
   Genes: fig_6666666_929602_peg_1115 or fig_6666666_929602_peg_2258 or fig_6666666_929602_peg_2270

12. ATP:D-tagatose-6-phosphate 1-phosphotransferase (rxn02314_c0), EC 2.7.1.11, 2.7.1.144, 2.7.1.56
   ATP + D-Tagatose 6-phosphate <=> D-Tagatose 1,6-biphosphate + ADP  (cytosol_0)
   Genes: fig_6666666_929602_peg_2258 or fig_6666666_929602_peg_1115 or fig_6666666_929602_peg_177 or fig_6666666_929602_peg_2505 or fig_6666666_929602_peg_1978 or fig_6666666_929602_peg_2270 or fig_6666666_929602_peg_2789

13. UTP:D-Tagatose 6-phosphate 1-phosphotransferase (rxn02316_c0), EC 2.7.1.11
   UTP + D-Tagatose 6-phosphate <=> D-Tagatose 1,6-biphosphate + UDP  (cytosol_0)
   Genes: fig_6666666_929602_peg_2258 or fig_6666666_929602_peg_1115 or fig_6666666_929602_peg_2270

14. a-galactosidase (stachyose) (rxn02596_c0), EC 3.2.1.22
   Stachyose + H2O => Melitose + Galactose  (cytosol_0)
   Genes: fig_6666666_929602_peg_107

15. Raffinose galactohydrolase (rxn00818_c0), EC 3.2.1.22
   Melitose + H2O => Sucrose + Galactose  (cytosol_0)
   Genes: fig_6666666_929602_peg_107

16. sucrose glucohydrolase (rxn00575_c0), EC 3.2.1.10, 3.2.1.20, 3.2.1.48
   Sucrose + H2O => D-Glucose + D-Fructose  (cytosol_0)
   Genes: fig_6666666_929602_peg_1158 or fig_6666666_929602_peg_675

17. rxn03838 (rxn03838_c0), EC 3.2.1.22
   Manninotriose + H2O => Melibiose + Galactose  (cytosol_0)
   Genes: fig_6666666_929602_peg_107

Genes: fig_6666666_929602_peg_703, fig_6666666_929602_peg_93, fig_6666666_929602_peg_247, fig_6666666_929602_peg_2258, fig_6666666_929602_peg_1115, fig_6666666_929602_peg_2270, fig_6666666_929602_peg_107, fig_6666666_929602_peg_177, fig_6666666_929602_peg_2505, fig_6666666_929602_peg_1978, fig_6666666_929602_peg_2789, fig_6666666_929602_peg_1158, fig_6666666_929602_peg_675